SRR9275266.asm1 (Gibbons-Lab/2021_microbiome_course_data): Transport, Outer Membrane
Organism: an organism or community that the file does not name
41 reactions and 8 genes.
The model file names no subsystems; reactions are grouped by the subsystem or pathway that their identifiers have in BiGG, VMH, KEGG or MetaCyc, so a group may be only a fragment of its pathway.

1. 2 5 diketo D gluconate transport via diffusion  extracellular to periplasm (25DKGLCNtex)
   2,5-diketo-D-gluconate [extracellular space] ⇌ 2,5-diketo-D-gluconate [periplasm]

2. Ketogluconate transport via diffusion  extracellular to periplasm (2DHGLCNtex)
   2-Dehydro-D-gluconate [extracellular space] ⇌ 2-Dehydro-D-gluconate [periplasm]

3. 3-methylbutanoic acid transport via diffusion (extracellular to periplasm) (3MBtex)
   3-Methylbutanoic acid [extracellular space] ⇌ 3-Methylbutanoic acid [periplasm]

4. 4 Oxopentanoate transport via diffusion (4OXPTNtex)
   4 Oxopentanoate [extracellular space] ⇌ 4 Oxopentanoate [periplasm]

5. Ampicilin transport  extracellular (APCtex)
   Ampicillin [extracellular space] ⇌ Ampicillin [periplasm]

6. L Carnosine transport via diffusion  extracellular to periplasm (CARNtex)
   L-Carnosine [extracellular space] ⇌ L-Carnosine [periplasm]

7. Chloramphenicol transport via TolC system (CMtpp)
   Chloramphenicol [periplasm] + H+ [periplasm] → Chloramphenicol [extracellular space] + H+ [cytosol]
   Genes: k79_126_6 or (k79_210_51 and k79_304_95) or (k79_134_46 and k79_210_50 and k79_304_95)

8. Co transport via diffusion (extracellular to periplasm) (COt_1)
   Carbon monoxide [extracellular space] ⇌ Carbon monoxide [periplasm]
   Genes: none (spontaneous)

9. Doxorubicin transport via TolC system (DOXRBCNtpp)
   Doxorubicin [periplasm] + H+ [periplasm] → Doxorubicin [extracellular space] + H+ [cytosol]
   Genes: k79_210_51 and k79_304_95

10. Ferric-dicitrate transport via ton system (extracellular) (FE3DCITtonex)
   Fe(III)dicitrate [extracellular space] + H+ [periplasm] → Fe(III)dicitrate [periplasm] + H+ [cytosol]
   Genes: k79_166_35

11. Fe-enterobactin transport via ton system (extracellular) (FEENTERtonex)
   Fe-enterobactin [extracellular space] + H+ [periplasm] → Fe-enterobactin [periplasm] + H+ [cytosol]
   Genes: k79_36_43

12. Fusidic acid transport via TolC system (FUSAtpp)
   Fusidic acid [periplasm] + H+ [periplasm] → Fusidic acid [extracellular space] + H+ [cytosol]
   Genes: k79_210_51 and k79_304_95

13. Bicarbonate transport via diffusion (extracellular to periplasm) (HCO3tex)
   Bicarbonate [extracellular space] ⇌ Bicarbonate [periplasm]

14. Heptanoate transport via diffusion  extracellular to periplasm (HPAtexi)
   Heptanoate [extracellular space] → Heptanoate [periplasm]

15. Maltohexaose transport via diffusion (extracellular to periplasm) irreversible (MALTHXtexi)
   Maltohexaose [extracellular space] → Maltohexaose [periplasm]

16. MaltoseMaltotriose transport via diffusion (extracellular to periplasm) irreversible (MALTtexi)
   Maltose [extracellular space] → Maltose [periplasm]

17. 1-O-methyl-Beta-D-glucuronate via diffusion (extracellular) (METGLCURtex)
   1-O-methyl-Beta-D-glucuronate [extracellular space] ⇌ 1-O-methyl-Beta-D-glucuronate [periplasm]

18. M xylene  outer membrane porin transport (M_Xylt1)
   M-Xylene [extracellular space] ⇌ M-Xylene [periplasm]

19. Nitrogen exchange, diffusion (extra-organism to periplasm) (N2tex)
   Nitrogen [extracellular space] ⇌ Nitrogen [periplasm]

20. Phenylethanol transport difusion (PEALtex)
   Phenylethyl alcohol [extracellular space] ⇌ Phenylethyl alcohol [periplasm]

21. 7 Phenylheptanoic acid transport via diffusion  extracellular to periplasm (PHEHPAtexi)
   7 Phenylheptanoic acid [extracellular space] → 7 Phenylheptanoic acid [periplasm]

22. 6 Phenylhexanoic transport via diffusion  extracellular to periplasm (PHEHXAtexi)
   6 Phenylhexanoic acid [extracellular space] → 6 Phenylhexanoic acid [periplasm]

23. 8 Phenyloctanoic acid transport via diffusion  extracellular to periplasm (PHEOCTAtexi)
   8 Phenyloctanoic acid [extracellular space] → 8 Phenyloctanoic acid [periplasm]

24. 5 Phenylvaleric acid transport via diffusion  extracellular to periplasm (PHEPTtexi)
   5 phenylvaleric acid [extracellular space] → 5 phenylvaleric acid [periplasm]

25. Pentanoate transport via diffusion (extracellular to periplasm) (PTAtex)
   Pentanoate [extracellular space] ⇌ Pentanoate [periplasm]

26. P xylene  outer membrane porin transport (P_Xylt1)
   P-methyltoluene [extracellular space] ⇌ P-methyltoluene [periplasm]

27. R 3 Hydroxy acid transport diffusion C50  extracellular to periplasm (RHA50tex)
   3 Hydroxypentanoic acid [periplasm] ⇌ 3 Hydroxypentanoic acid [extracellular space]

28. R 3 Hydroxy acid transport diffusion C70  extracellular to periplasm (RHA70tex)
   3 hydroxyheptanoic acid [periplasm] ⇌ 3 hydroxyheptanoic acid [extracellular space]

29. R 3 Hydroxyphenyl acid transport diffusion C50  extracellularperiplasm (RHAP50tex)
   3 Hydroxy 5 phenylpentanoic acic [periplasm] ⇌ 3 Hydroxy 5 phenylpentanoic acic [extracellular space]

30. R 3 Hydroxyphenyl acid transport diffusion C60  extracellularperiplasm (RHAP60tex)
   3 Hydroxy 6 phenylhexanoic acid [periplasm] ⇌ 3 Hydroxy 6 phenylhexanoic acid [extracellular space]

31. R 3 Hydroxyphenyl acid transport diffusion C70  extracellularperiplasm (RHAP70tex)
   3 Hydroxy 7 phenylheptanoic acid [periplasm] ⇌ 3 Hydroxy 7 phenylheptanoic acid [extracellular space]

32. R 3 Hydroxyphenyl acid transport diffusion C80  extracellularperiplasm (RHAP80tex)
   3 Hydroxy 8 phenyloctanoic acid [periplasm] ⇌ 3 Hydroxy 8 phenyloctanoic acid [extracellular space]

33. Salmochelin S4 Fe III transport via ton system extracellular (SALCHS4FEtonex)
   H+ [periplasm] + Salmochelin-S4-Fe-III [extracellular space] → H+ [cytosol] + Salmochelin-S4-Fe-III [periplasm]
   Genes: k79_166_35 or k79_92_72

34. Siroheme ton dependend transport system  extracellular to periplasm (SHEMEtonex)
   H+ [periplasm] + Siroheme [extracellular space] → H+ [cytosol] + Siroheme [periplasm]
   Genes: k79_36_43

35. Trinitrotoluene transport via diffusion  extracellular to periplasm  irreversible (TNTtex)
   2 4 6 Trinitrotoluene [extracellular space] → 2 4 6 Trinitrotoluene [periplasm]

36. Toluene  outer membrane porin transport (TOLtex)
   Toluene [extracellular space] ⇌ Toluene [periplasm]

37. Tetracycline transport via TolC system (TTRCYCtpp)
   H+ [periplasm] + Tetracycline [periplasm] → H+ [cytosol] + Tetracycline [extracellular space]
   Genes: k79_126_6 or (k79_210_51 and k79_304_95) or (k79_134_46 and k79_210_50 and k79_304_95)

38. Novobiocin transport via diffusion (extracellular to periplasm) (NOVBCNtex)
   Novobiocin [extracellular space] ⇌ Novobiocin [periplasm]
   Genes: none (spontaneous)

39. Novobiocin transport via TolC system (NOVBCNtpp)
   H+ [periplasm] + Novobiocin [periplasm] → H+ [cytosol] + Novobiocin [extracellular space]
   Genes: k79_210_51 and k79_304_95

40. Protoheme transport irreversible out via diffusion (periplasm to extracellular) (PHEMEtiex)
   Protoheme [periplasm] → Protoheme [extracellular space]

41. Heme ton dependend transport system  extracellular to periplasm (PHEMEtonex)
   H+ [periplasm] + Protoheme [extracellular space] → H+ [cytosol] + Protoheme [periplasm]
   Genes: k79_36_43